1262777.0 (lanl/friendlyNets): Pantothenate and CoA biosynthesis
Organism: Clostridium sp. CAG:167
12 reactions and 8 genes.
The model file names no subsystems; reactions are grouped by the subsystem or pathway that their identifiers have in BiGG, VMH, KEGG or MetaCyc, so a group may be only a fragment of its pathway.

reaction | equation | compartment | EC | gene rule | PMID
rxn06023_c0: CoA:apo-[acyl-carrier-protein] pantetheinephosphotransferase | apo-ACP + CoA <=> Adenosine 3-5-bisphosphate + ACP | cytosol | 2.7.8.-, 2.7.8.7 | CCZ89967.1 | -
rxn12510_c0: ATP:pantothenate 4'-phosphotransferase | PAN + ATP => ADP + H+ + 4-phosphopantothenate | cytosol | 2.7.1.33 | CCZ91266.1 | -
rxn09177_c0: (R)-4'-Phosphopantothenate:L-cysteine ligase | CTP + L-Cysteine + 4-phosphopantothenate => (R)-4'-Phosphopantothenoyl-L-cysteine + PPi + CMP + 2 H+ | cytosol | 6.3.2.5 | CCZ90516.1 | -
rxn02341_c0: N-[(R)-4'-Phosphopantothenoyl]-L-cysteine carboxy-lyase | H+ + (R)-4'-Phosphopantothenoyl-L-cysteine => CO2 + Phosphopantetheine | cytosol | 4.1.1.36 | CCZ90516.1 | -
rxn02175_c0: ATP:pantetheine-4'-phosphate adenylyltransferase | Phosphopantetheine + ATP => PPi + Dephospho-CoA | cytosol | 2.7.7.3 | CCZ90922.1 | -
rxn00100_c0: ATP:dephospho-CoA 3'-phosphotransferase | Dephospho-CoA + ATP => ADP + CoA + H+ | cytosol | 2.7.1.24 | CCZ91658.1 | -
rxn12512_c0: (R)-4'-Phosphopantothenate:L-cysteine ligase | ATP + L-Cysteine + 4-phosphopantothenate => PPi + AMP + 2 H+ + (R)-4'-Phosphopantothenoyl-L-cysteine | cytosol | 6.3.2.5, 6.3.2.51 | CCZ90516.1 | -
rxn03047_c0: ATP:pantothenate 4'-phosphotransferase | N-Pantothenoylcysteine + ATP => ADP + H+ + (R)-4'-Phosphopantothenoyl-L-cysteine | cytosol | 2.7.1.33 | CCZ91266.1 | -
rxn02128_c0: ATP:pantothenate 4'-phosphotransferase | Pantetheine + ATP => ADP + H+ + Phosphopantetheine | cytosol | 2.7.1.33, 2.7.1.34 | CCZ91266.1 | -
rxn02186_c0: 2,3-Dihydroxy-3-methylbutanoate:NADP+ oxidoreductase (isomerizing) | ALCTT + NADPH + H+ <=> NADP + 2,3-Dihydroxy-isovalerate | cytosol | 1.1.1.86 | CCZ90604.1 | -
rxn00898_c0: 2,3-Dihydroxy-3-methylbutanoate hydro-lyase | 2,3-Dihydroxy-isovalerate => 3-Methyl-2-oxobutanoate + H2O | cytosol | 4.2.1.9 | CCZ90175.1 | -
rxn00912_c0: 5,10-Methylenetetrahydrofolate:3-methyl-2-oxobutanoate hydroxymethyltransferase | H2O + 3-Methyl-2-oxobutanoate + 5-10-Methylenetetrahydrofolate <=> 2-Dehydropantoate + Tetrahydrofolate | cytosol | 2.1.2.11 | CCZ90519.1 | -

Genes: CCZ90516.1, CCZ90175.1, CCZ91658.1, CCZ90922.1, CCZ89967.1, CCZ91266.1, CCZ90519.1, CCZ90604.1